Carbon metabolism - Bacillus sp. S3
KEGG pathway baca01200
Organism: Bacillus sp. S3 (Prokaryotes > Bacteria > Bacilli > Bacillus)
Genes are placed on KEGG's reference pathway by orthology. The organism may not use every step.
Class: Pathway map

Glycolysis (Embden-Meyerhof pathway), glucose => pyruvate (module M00001, complete in this genome):
1. alpha-D-Glucose => alpha-D-Glucose 6-phosphate. ATP + alpha-D-Glucose <=> ADP + alpha-D-Glucose 6-phosphate (R01786, EC 2.7.1.2). Catalysed by glucokinase: FAY30_03640, FAY30_16975, FAY30_22230.
2. alpha-D-Glucose 6-phosphate <=> D-Fructose 6-phosphate (R13199, EC 5.3.1.9). Catalysed by glucose-6-phosphate isomerase: FAY30_19615.
3. D-Fructose 6-phosphate => D-Fructose 1,6-bisphosphate. ATP + D-Fructose 6-phosphate <=> ADP + D-Fructose 1,6-bisphosphate (R00756, EC 2.7.1.11). Catalysed by 6-phosphofructokinase 1: pfkA (FAY30_18305).
4. D-Fructose 1,6-bisphosphate <=> Glycerone phosphate + D-Glyceraldehyde 3-phosphate (R01068, EC 4.1.2.13). Catalysed by fructose-bisphosphate aldolase, class II: FAY30_25080.
5. Glycerone phosphate <=> D-Glyceraldehyde 3-phosphate. D-Glyceraldehyde 3-phosphate <=> Glycerone phosphate (R01015, EC 5.3.1.1). Catalysed by triosephosphate isomerase (TIM): FAY30_13300, FAY30_20255.
6. D-Glyceraldehyde 3-phosphate <=> 3-Phospho-D-glyceroyl phosphate. D-Glyceraldehyde 3-phosphate + Orthophosphate + NAD+ <=> 3-Phospho-D-glyceroyl phosphate + NADH + H+ (R01061, EC 1.2.1.12, 1.2.1.59). Catalysed by glyceraldehyde 3-phosphate dehydrogenase (phosphorylating): gap (FAY30_20265); glyceraldehyde-3-phosphate dehydrogenase (NAD(P)+) (phosphorylating): FAY30_18230. Alternatively: D-Glyceraldehyde 3-phosphate + Orthophosphate + NADP+ <=> 3-Phospho-D-glyceroyl phosphate + NADPH + H+ (R01063, EC 1.2.1.59). Catalysed by glyceraldehyde-3-phosphate dehydrogenase (NAD(P)+) (phosphorylating): FAY30_18230.
7. 3-Phospho-D-glyceroyl phosphate <=> 3-Phospho-D-glycerate. ATP + 3-Phospho-D-glycerate <=> ADP + 3-Phospho-D-glyceroyl phosphate (R01512, EC 2.7.2.3). Catalysed by phosphoglycerate kinase: FAY30_20260.
8. 3-Phospho-D-glycerate <=> 2-Phospho-D-glycerate. 2-Phospho-D-glycerate <=> 3-Phospho-D-glycerate (R01518, EC 5.4.2.12). Catalysed by 2,3-bisphosphoglycerate-independent phosphoglycerate mutase: FAY30_20250.
9. 2-Phospho-D-glycerate <=> Phosphoenolpyruvate. 2-Phospho-D-glycerate <=> Phosphoenolpyruvate + H2O (R00658, EC 4.2.1.11). Catalysed by enolase 1/2/3: FAY30_20245.
10. Phosphoenolpyruvate => Pyruvate. ATP + Pyruvate <=> ADP + Phosphoenolpyruvate (R00200, EC 2.7.1.40). Catalysed by pyruvate kinase: pyk (FAY30_18300).

Citrate cycle, second carbon oxidation, 2-oxoglutarate => oxaloacetate (module M00011, complete in this genome):
1. 2-Oxoglutarate + Enzyme N6-(lipoyl)lysine => [Dihydrolipoyllysine-residue succinyltransferase] S-succinyldihydrolipoyllysine. 2-Oxoglutarate + Thiamin diphosphate <=> 3-Carboxy-1-hydroxypropyl-ThPP + CO2 (R00621, EC 1.2.4.2). Catalysed by 2-oxoglutarate dehydrogenase E1 component: FAY30_15025. Then: 3-Carboxy-1-hydroxypropyl-ThPP + Enzyme N6-(lipoyl)lysine <=> [Dihydrolipoyllysine-residue succinyltransferase] S-succinyldihydrolipoyllysine + Thiamin diphosphate (R03316, EC 1.2.4.2). Catalysed by 2-oxoglutarate dehydrogenase E1 component: FAY30_15025. Alternatively: 2-Oxoglutarate + Enzyme N6-(lipoyl)lysine <=> [Dihydrolipoyllysine-residue succinyltransferase] S-succinyldihydrolipoyllysine + CO2 (R01700, EC 1.2.4.2). Catalysed by 2-oxoglutarate dehydrogenase E1 component: FAY30_15025.
2. [Dihydrolipoyllysine-residue succinyltransferase] S-succinyldihydrolipoyllysine => Succinyl-CoA + Enzyme N6-(dihydrolipoyl)lysine. Succinyl-CoA + Enzyme N6-(dihydrolipoyl)lysine <=> CoA + [Dihydrolipoyllysine-residue succinyltransferase] S-succinyldihydrolipoyllysine (R02570, EC 2.3.1.61). Catalysed by 2-oxoglutarate dehydrogenase E2 component (dihydrolipoamide succinyltransferase): odhB (FAY30_15020).
3. Enzyme N6-(dihydrolipoyl)lysine => Enzyme N6-(lipoyl)lysine. Enzyme N6-(dihydrolipoyl)lysine + NAD+ <=> Enzyme N6-(lipoyl)lysine + NADH + H+ (R07618, EC 1.8.1.4). Catalysed by dihydrolipoyl dehydrogenase: lpdA (FAY30_08390), lpdA (FAY30_16560), lpdA (FAY30_21140).
- Alternative to steps 1-2: 2-Oxoglutarate <=> Succinyl-CoA. 2 Reduced ferredoxin + Succinyl-CoA + CO2 + 2 H+ <=> 2 Oxidized ferredoxin + 2-Oxoglutarate + CoA (R01197, EC 1.2.7.11, 1.2.7.3). Catalysed by 2-oxoglutarate/2-oxoacid ferredoxin oxidoreductase subunit alpha: vorB (FAY30_06755), FAY30_09425; 2-oxoglutarate/2-oxoacid ferredoxin oxidoreductase subunit beta: FAY30_06760, FAY30_09430; 2-oxoglutarate ferredoxin oxidoreductase subunit delta: FAY30_06750; 2-oxoglutarate ferredoxin oxidoreductase subunit gamma: FAY30_06765.
4. Succinyl-CoA <=> Succinate. ATP + Succinate + CoA <=> ADP + Orthophosphate + Succinyl-CoA (R00405, EC 6.2.1.5). Catalysed by succinyl-CoA synthetase alpha subunit: sucD (FAY30_09145), sucD (FAY30_11805); succinyl-CoA synthetase beta subunit: sucC (FAY30_09140), FAY30_11800. Alternatively: Succinyl-CoA + Acetate <=> Acetyl-CoA + Succinate (R10343, EC 2.8.3.18). Catalysed by succinyl-CoA:acetate CoA-transferase: FAY30_02860.
5. Succinate <=> Fumarate. Quinone + Succinate <=> Hydroquinone + Fumarate (R02164, EC 1.3.5.1). Catalysed by succinate dehydrogenase flavoprotein subunit: sdhA (FAY30_18050); succinate dehydrogenase iron-sulfur subunit: sdhB (FAY30_18045).
6. Fumarate <=> (S)-Malate. (S)-Malate <=> Fumarate + H2O (R01082, EC 4.2.1.2). Catalysed by fumarate hydratase, class I: FAY30_06085; fumarate hydratase, class II: fumC (FAY30_07025).
7. (S)-Malate => Oxaloacetate. (S)-Malate + NAD+ <=> Oxaloacetate + NADH + H+ (R00342, EC 1.1.1.37). Catalysed by malate dehydrogenase: mdh (FAY30_18270), mdh (FAY30_21520). Alternatively: (S)-Malate + Quinone <=> Oxaloacetate + Hydroquinone (R00361, EC 1.1.5.4). Catalysed by malate dehydrogenase (quinone): FAY30_25580.

Pentose phosphate pathway, non-oxidative phase, fructose-6P => ribose-5P (module M00007, complete in this genome):
1. D-Fructose 6-phosphate + D-Glyceraldehyde 3-phosphate <=> D-Erythrose 4-phosphate + D-Xylulose 5-phosphate (R01067, EC 2.2.1.1). Catalysed by transketolase: tkt (FAY30_09635).
2. D-Erythrose 4-phosphate + D-Fructose 6-phosphate <=> Sedoheptulose 7-phosphate + D-Glyceraldehyde 3-phosphate. Sedoheptulose 7-phosphate + D-Glyceraldehyde 3-phosphate <=> D-Erythrose 4-phosphate + D-Fructose 6-phosphate (R08575, EC 2.2.1.2). Catalysed by transaldolase: fsa (FAY30_25075).
3. Sedoheptulose 7-phosphate + D-Glyceraldehyde 3-phosphate <=> D-Ribose 5-phosphate + D-Xylulose 5-phosphate (R01641, EC 2.2.1.1). Catalysed by transketolase: tkt.
4. D-Xylulose 5-phosphate <=> D-Ribulose 5-phosphate. D-Ribulose 5-phosphate <=> D-Xylulose 5-phosphate (R01529, EC 5.1.3.1). Catalysed by ribulose-phosphate 3-epimerase: FAY30_08960, rpe (FAY30_22690), rpe (FAY30_23575).
5. D-Ribulose 5-phosphate <=> D-Ribose 5-phosphate. D-Ribose 5-phosphate <=> D-Ribulose 5-phosphate (R01056, EC 5.3.1.6). Catalysed by ribose 5-phosphate isomerase A: rpiA (FAY30_09700); ribose 5-phosphate isomerase B: FAY30_13295, rpiB (FAY30_24990).

Formaldehyde assimilation, ribulose monophosphate pathway (module M00345, complete in this genome):
1. D-Ribulose 5-phosphate + Formaldehyde <=> D-arabino-Hex-3-ulose 6-phosphate (R05338, EC 4.1.2.43). Catalysed by 3-hexulose-6-phosphate synthase: FAY30_22685, hxlA (FAY30_23225).
2. D-arabino-Hex-3-ulose 6-phosphate <=> D-Fructose 6-phosphate (R05339, EC 5.3.1.27). Catalysed by 6-phospho-3-hexuloisomerase: FAY30_22680, hxlB (FAY30_22720), hxlB (FAY30_23230).
3. D-Fructose 6-phosphate => D-Fructose 1,6-bisphosphate. Reaction R00756 (pfkA), as in step 3 of module M00001.
4. D-Fructose 1,6-bisphosphate <=> D-Glyceraldehyde 3-phosphate. Reaction R01068 (FAY30_25080), as in step 4 of module M00001.

Glyoxylate cycle (module M00012, complete in this genome):
1. Acetyl-CoA + Oxaloacetate <=> Citrate. Citrate + CoA <=> Acetyl-CoA + H2O + Oxaloacetate (R00351, EC 2.3.3.1, 2.3.3.5). Catalysed by citrate synthase: FAY30_05240, citZ (FAY30_18280).
2. Citrate => cis-Aconitate. Citrate <=> cis-Aconitate + H2O (R01325, EC 4.2.1.3). Catalysed by aconitate hydratase: acnA (FAY30_12975).
3. cis-Aconitate => Isocitrate. Isocitrate <=> cis-Aconitate + H2O (R01900, EC 4.2.1.3). Catalysed by aconitate hydratase: acnA.
4. Isocitrate => Glyoxylate. Isocitrate <=> Succinate + Glyoxylate (R00479, EC 4.1.3.1). Catalysed by isocitrate/methylisocitrate lyase: aceA (FAY30_02095).
5. Acetyl-CoA + Glyoxylate <=> (S)-Malate. (S)-Malate + CoA <=> Acetyl-CoA + H2O + Glyoxylate (R00472, EC 2.3.3.9). Catalysed by malate synthase: aceB (FAY30_02090).
6. (S)-Malate <=> Oxaloacetate. Reaction R00342 (mdh), as in step 7 of module M00011.

Glycine cleavage system (module M00621, complete in this genome):
1. Glycine + Lipoylprotein <=> [Protein]-S8-aminomethyldihydrolipoyllysine + CO2 (R03425, EC 1.4.4.2). Catalysed by glycine cleavage system P protein (glycine dehydrogenase) subunit 1: FAY30_03310, FAY30_03345, FAY30_03380, FAY30_16880; glycine cleavage system P protein (glycine dehydrogenase) subunit 2: FAY30_03315, FAY30_03385, FAY30_16875.
2. [Protein]-S8-aminomethyldihydrolipoyllysine + Tetrahydrofolate <=> Dihydrolipoylprotein + 5,10-Methylenetetrahydrofolate + Ammonia (R04125, EC 2.1.2.10). Catalysed by glycine cleavage system T protein (aminomethyltransferase): gcvT (FAY30_16885).
3. Dihydrolipoylprotein => Lipoylprotein. Dihydrolipoylprotein + NAD+ <=> Lipoylprotein + NADH + H+ (R03815, EC 1.8.1.4). Catalysed by dihydrolipoyl dehydrogenase: lpdA.
4. From the substrate of step 2: Glycine + Tetrahydrofolate => Ammonia + 5,10-Methylenetetrahydrofolate. Glycine + Tetrahydrofolate + NAD+ <=> 5,10-Methylenetetrahydrofolate + Ammonia + CO2 + NADH + H+ (R01221, EC 1.4.1.27). Catalysed by glycine cleavage system P protein (glycine dehydrogenase) subunit 1: FAY30_03310, FAY30_03345, FAY30_03380, FAY30_16880; glycine cleavage system P protein (glycine dehydrogenase) subunit 2: FAY30_03315, FAY30_03385, FAY30_16875; dihydrolipoyl dehydrogenase: lpdA; glycine cleavage system T protein (aminomethyltransferase): gcvT; glycine cleavage system H protein: gcvH (FAY30_19900).

Serine biosynthesis, glycerate-3P => serine (module M00020, complete in this genome):
1. 3-Phospho-D-glycerate => 3-Phosphonooxypyruvate. 3-Phospho-D-glycerate + NAD+ <=> 3-Phosphonooxypyruvate + NADH + H+ (R01513, EC 1.1.1.95). Catalysed by D-3-phosphoglycerate dehydrogenase / 2-oxoglutarate reductase: FAY30_01185, FAY30_03840, FAY30_14035, FAY30_19285.
2. 3-Phosphonooxypyruvate => O-Phospho-L-serine. O-Phospho-L-serine + 2-Oxoglutarate <=> 3-Phosphonooxypyruvate + L-Glutamate (R04173, EC 2.6.1.52). Catalysed by phosphoserine aminotransferase: serC (FAY30_14130).
3. O-Phospho-L-serine => L-Serine. O-Phospho-L-serine + H2O <=> L-Serine + Orthophosphate (R00582, EC 3.1.3.3). Catalysed by phosphoserine phosphatase: FAY30_14220.

Citrate cycle, first carbon oxidation, oxaloacetate => 2-oxoglutarate (module M00010, complete in this genome):
1. Oxaloacetate + Acetyl-CoA <=> Citrate. Reaction R00351 (FAY30_05240, citZ), as in step 1 of module M00012.
2. Citrate => Isocitrate. Reaction R01325 (acnA), as in step 2 of module M00012. Then: Reaction R01900 (acnA), as in step 3 of module M00012. Alternatively: Citrate <=> Isocitrate (R01324, EC 4.2.1.3). Catalysed by aconitate hydratase: acnA.
3. Isocitrate => 2-Oxoglutarate. Isocitrate + NADP+ <=> Oxalosuccinate + NADPH + H+ (R01899, EC 1.1.1.42). Catalysed by isocitrate dehydrogenase: FAY30_18275. Then: Oxalosuccinate <=> 2-Oxoglutarate + CO2 (R00268, EC 1.1.1.42). Catalysed by isocitrate dehydrogenase: FAY30_18275. Alternatively: Isocitrate + NADP+ <=> 2-Oxoglutarate + CO2 + NADPH + H+ (R00267, EC 1.1.1.42). Catalysed by isocitrate dehydrogenase: FAY30_18275.

Cysteine biosynthesis, serine => cysteine (module M00021, complete in this genome):
1. L-Serine => O-Acetyl-L-serine. L-Serine + Acetyl-CoA <=> O-Acetyl-L-serine + CoA (R00586, EC 2.3.1.30). Catalysed by serine O-acetyltransferase: cysE (FAY30_00525).
2. O-Acetyl-L-serine + Hydrogen sulfide => L-Cysteine. O-Acetyl-L-serine + Hydrogen sulfide <=> L-Cysteine + Acetate (R00897, EC 2.5.1.47). Catalysed by cysteine synthase: cysK (FAY30_00425), cysK (FAY30_12395).

Phosphate acetyltransferase-acetate kinase pathway, acetyl-CoA => acetate (module M00579, complete in this genome):
1. Acetyl-CoA <=> Acetyl phosphate. Acetyl-CoA + Orthophosphate <=> CoA + Acetyl phosphate (R00230, EC 2.3.1.8). Catalysed by phosphate acetyltransferase: pta (FAY30_25235); putative phosphotransacetylase: pduL (FAY30_13325), pduL (FAY30_21535).
2. Acetyl phosphate <=> Acetate. ATP + Acetate <=> ADP + Acetyl phosphate (R00315, EC 2.7.2.1). Catalysed by acetate kinase: FAY30_18410.

Reductive pentose phosphate cycle (Calvin cycle) (module M00165, partly present):
1. CO2 + D-Ribulose 1,5-bisphosphate => 3-Phospho-D-glycerate. Reaction R00024. No gene is listed for this step.
2. 3-Phospho-D-glycerate <=> 3-Phospho-D-glyceroyl phosphate. Reaction R01512 (FAY30_20260), as in step 7 of module M00001.
3. 3-Phospho-D-glyceroyl phosphate <=> D-Glyceraldehyde 3-phosphate. Reaction R01061 (gap, FAY30_18230), as in step 6 of module M00001. Alternatively: Reaction R01063 (FAY30_18230), as in step 6 of module M00001.
4. D-Glyceraldehyde 3-phosphate <=> Glycerone phosphate. Reaction R01015 (FAY30_13300, FAY30_20255), as in step 5 of module M00001.
5. D-Glyceraldehyde 3-phosphate + Glycerone phosphate <=> D-Fructose 1,6-bisphosphate. Reaction R01068 (FAY30_25080), as in step 4 of module M00001.
6. D-Fructose 1,6-bisphosphate => D-Fructose 6-phosphate. D-Fructose 1,6-bisphosphate + H2O <=> D-Fructose 6-phosphate + Orthophosphate (R00762, EC 3.1.3.11). Catalysed by fructose-1,6-bisphosphatase II: glpX (FAY30_25065).
7. D-Fructose 6-phosphate + D-Glyceraldehyde 3-phosphate <=> D-Erythrose 4-phosphate + D-Xylulose 5-phosphate. Reaction R01067 (tkt), as in step 1 of module M00007.
8. D-Erythrose 4-phosphate + Glycerone phosphate => Sedoheptulose 1,7-bisphosphate. Sedoheptulose 1,7-bisphosphate <=> Glycerone phosphate + D-Erythrose 4-phosphate (R01829, EC 4.1.2.13). Catalysed by fructose-bisphosphate aldolase, class II: FAY30_25080.
9. From the product of step 7: D-Erythrose 4-phosphate + D-Fructose 6-phosphate <=> Sedoheptulose 7-phosphate + D-Glyceraldehyde 3-phosphate. Reaction R08575 (fsa), as in step 2 of module M00007.
10. From the product of step 8: Sedoheptulose 1,7-bisphosphate => Sedoheptulose 7-phosphate. Reaction R01845. No gene is listed for this step.
11. Sedoheptulose 7-phosphate + D-Glyceraldehyde 3-phosphate <=> D-Ribose 5-phosphate + D-Xylulose 5-phosphate. Reaction R01641 (tkt), as in step 3 of module M00007.
12. D-Ribose 5-phosphate <=> D-Ribulose 5-phosphate. Reaction R01056 (rpiA, FAY30_13295, rpiB), as in step 5 of module M00007.
13. From the product of step 11: D-Xylulose 5-phosphate <=> D-Ribulose 5-phosphate. Reaction R01529 (FAY30_08960, rpe), as in step 4 of module M00007.
14. D-Ribulose 5-phosphate => D-Ribulose 1,5-bisphosphate. Reaction R01523. No gene is listed for this step.

Reductive citrate cycle (Arnon-Buchanan cycle) (module M00173, partly present):
1. Acetyl-CoA <=> Pyruvate. 2 Reduced ferredoxin + Acetyl-CoA + CO2 + 2 H+ <=> 2 Oxidized ferredoxin + Pyruvate + CoA (R01196, EC 1.2.7.1, 1.2.7.11). Catalysed by pyruvate ferredoxin oxidoreductase alpha subunit: FAY30_08100, FAY30_13635; pyruvate ferredoxin oxidoreductase gamma subunit: FAY30_08095, FAY30_13630; 2-oxoglutarate/2-oxoacid ferredoxin oxidoreductase subunit alpha: vorB, FAY30_09425; 2-oxoglutarate/2-oxoacid ferredoxin oxidoreductase subunit beta: FAY30_06760, FAY30_09430.
2. Pyruvate => Phosphoenolpyruvate. ATP + Pyruvate + Orthophosphate <=> AMP + Phosphoenolpyruvate + Diphosphate (R00206, EC 2.7.9.1). Catalysed by pyruvate, orthophosphate dikinase: FAY30_14315.
3. Phosphoenolpyruvate => Oxaloacetate. Orthophosphate + Oxaloacetate <=> H2O + Phosphoenolpyruvate + CO2 (R00345, EC 4.1.1.31). Catalysed by phosphoenolpyruvate carboxylase: FAY30_07970.
- Alternative to steps 2-3: Pyruvate => Oxaloacetate. ATP + Pyruvate + HCO3- <=> ADP + Orthophosphate + Oxaloacetate (R00344, EC 6.4.1.1). Catalysed by pyruvate carboxylase: pyc (FAY30_08495).
4. Oxaloacetate <=> (S)-Malate. Reaction R00342 (mdh), as in step 7 of module M00011.
5. (S)-Malate <=> Fumarate. Reaction R01082 (FAY30_06085, fumC), as in step 6 of module M00011.
6. Fumarate <=> Succinate. Reaction R02164 (sdhA, sdhB), as in step 5 of module M00011.
7. Succinate <=> Succinyl-CoA. Reaction R00405 (sucD, sucC, FAY30_11800), as in step 4 of module M00011.
8. Succinyl-CoA <=> 2-Oxoglutarate. Reaction R01197 (vorB, FAY30_09425, FAY30_06760, FAY30_09430, FAY30_06750, FAY30_06765), as in the alternative to steps 1-2 of module M00011.
9. 2-Oxoglutarate <=> Isocitrate. Reaction R00267 (FAY30_18275), as in step 3 of module M00010.
10. Isocitrate => cis-Aconitate. Reaction R01900 (acnA), as in step 3 of module M00012.
11. cis-Aconitate => Citrate. Reaction R01325 (acnA), as in step 2 of module M00012.
12. Citrate => (3S)-Citryl-CoA. Reaction R01322. No gene is listed for this step.
13. (3S)-Citryl-CoA => Oxaloacetate + Acetyl-CoA. Reaction R00354. No gene is listed for this step.

Pentose phosphate pathway (Pentose phosphate cycle) (module M00004, partly present):
1. beta-D-Glucose 6-phosphate => D-Glucono-1,5-lactone 6-phosphate. beta-D-Glucose 6-phosphate + NADP+ <=> D-Glucono-1,5-lactone 6-phosphate + NADPH + H+ (R02736, EC 1.1.1.363, 1.1.1.49). Catalysed by glucose-6-phosphate 1-dehydrogenase: FAY30_16480. Alternatively: beta-D-Glucose 6-phosphate + NAD+ <=> D-Glucono-1,5-lactone 6-phosphate + NADH + H+ (R10907, EC 1.1.1.363). Catalysed by glucose-6-phosphate 1-dehydrogenase: FAY30_16480.
2. D-Glucono-1,5-lactone 6-phosphate => 6-Phospho-D-gluconate. D-Glucono-1,5-lactone 6-phosphate + H2O <=> 6-Phospho-D-gluconate (R02035, EC 3.1.1.31). Catalysed by 6-phosphogluconolactonase: FAY30_19375.
3. 6-Phospho-D-gluconate => D-Ribulose 5-phosphate. Reaction R01528 or R10221. No gene is listed for this step.
4. D-Ribulose 5-phosphate <=> D-Xylulose 5-phosphate. Reaction R01529 (FAY30_08960, rpe), as in step 4 of module M00007.
5. From the product of step 3: D-Ribulose 5-phosphate <=> D-Ribose 5-phosphate. Reaction R01056 (rpiA, FAY30_13295, rpiB), as in step 5 of module M00007.
6. D-Ribose 5-phosphate + D-Xylulose 5-phosphate <=> Sedoheptulose 7-phosphate + D-Glyceraldehyde 3-phosphate. Reaction R01641 (tkt), as in step 3 of module M00007.
7. Sedoheptulose 7-phosphate + D-Glyceraldehyde 3-phosphate <=> D-Erythrose 4-phosphate + D-Fructose 6-phosphate. Reaction R08575 (fsa), as in step 2 of module M00007.
8. D-Erythrose 4-phosphate + D-Xylulose 5-phosphate <=> D-Fructose 6-phosphate + D-Glyceraldehyde 3-phosphate. Reaction R01067 (tkt), as in step 1 of module M00007.
9. D-Fructose 6-phosphate <=> alpha-D-Glucose 6-phosphate. Reaction R13199 (FAY30_19615), as in step 2 of module M00001.
10. alpha-D-Glucose 6-phosphate <=> beta-D-Glucose 6-phosphate (R02739, EC 5.3.1.9). Catalysed by glucose-6-phosphate isomerase: FAY30_19615.

Semi-phosphorylative Entner-Doudoroff pathway, gluconate => glycerate-3P (module M00308, partly present):
1. D-Gluconic acid => 2-Dehydro-3-deoxy-D-gluconate. Reaction R01538. No gene is listed for this step.
2. 2-Dehydro-3-deoxy-D-gluconate => 2-Dehydro-3-deoxy-6-phospho-D-gluconate. ATP + 2-Dehydro-3-deoxy-D-gluconate <=> ADP + 2-Dehydro-3-deoxy-6-phospho-D-gluconate (R01541, EC 2.7.1.45). Catalysed by 2-dehydro-3-deoxygluconokinase: FAY30_24030.
3. 2-Dehydro-3-deoxy-6-phospho-D-gluconate <=> D-Glyceraldehyde 3-phosphate + Pyruvate (R05605, EC 4.1.2.14). Catalysed by 2-dehydro-3-deoxyphosphogluconate aldolase / (4S)-4-hydroxy-2-oxoglutarate aldolase: FAY30_24035, FAY30_26675.
4. D-Glyceraldehyde 3-phosphate <=> 3-Phospho-D-glyceroyl phosphate. Reaction R01061 (gap, FAY30_18230), as in step 6 of module M00001. Alternatively: Reaction R01063 (FAY30_18230), as in step 6 of module M00001.
5. 3-Phospho-D-glyceroyl phosphate <=> 3-Phospho-D-glycerate. Reaction R01512 (FAY30_20260), as in step 7 of module M00001.

Propanoyl-CoA metabolism, propanoyl-CoA => succinyl-CoA (module M00741, partly present):
1. Propanoyl-CoA => (S)-Methylmalonyl-CoA. ATP + Propanoyl-CoA + HCO3- <=> ADP + Orthophosphate + (S)-Methylmalonyl-CoA (R01859, EC 6.4.1.3). Catalysed by propionyl-CoA carboxylase beta subunit: FAY30_16495.
2. (S)-Methylmalonyl-CoA => (R)-Methylmalonyl-CoA. (R)-Methylmalonyl-CoA <=> (S)-Methylmalonyl-CoA (R02765, EC 5.1.99.1). Catalysed by methylmalonyl-CoA/ethylmalonyl-CoA epimerase: mce (FAY30_16500).
3. (R)-Methylmalonyl-CoA <=> Succinyl-CoA (R00833, EC 5.4.99.2). Catalysed by methylmalonyl-CoA mutase: scpA (FAY30_16535), FAY30_16540; methylmalonyl-CoA mutase, N-terminal domain: FAY30_10650; methylmalonyl-CoA mutase, C-terminal domain: FAY30_10655.

Further reactions:
- Acetyl-CoA => Malonyl-CoA. ATP + Acetyl-CoA + HCO3- <=> ADP + Orthophosphate + Malonyl-CoA (R00742, EC 6.4.1.2). Catalysed by acetyl-CoA carboxylase, biotin carboxylase subunit: FAY30_08645, accC (FAY30_16665); acetyl-CoA carboxylase carboxyl transferase subunit alpha: accA (FAY30_18310); acetyl-CoA carboxylase carboxyl transferase subunit beta: FAY30_18315; acetyl-CoA carboxylase biotin carboxyl carrier protein: FAY30_08650, accB (FAY30_16670).
- Crotonoyl-CoA <=> (S)-3-Hydroxybutanoyl-CoA. (S)-3-Hydroxybutanoyl-CoA <=> Crotonoyl-CoA + H2O (R03026, EC 4.2.1.150). Catalysed by short-chain-enoyl-CoA hydratase: FAY30_07260.
- (S)-3-Hydroxybutanoyl-CoA <=> Acetoacetyl-CoA. (S)-3-Hydroxybutanoyl-CoA + NAD+ <=> Acetoacetyl-CoA + NADH + H+ (R01975, EC 1.1.1.35). Catalysed by 3-hydroxyacyl-CoA dehydrogenase: FAY30_19920.
- Acetoacetyl-CoA <=> Acetyl-CoA. 2 Acetyl-CoA <=> CoA + Acetoacetyl-CoA (R00238, EC 2.3.1.9). Catalysed by acetyl-CoA C-acetyltransferase: FAY30_03050, FAY30_16405, FAY30_25140.
- (R)-3-Hydroxybutanoyl-CoA <=> Crotonoyl-CoA. (R)-3-Hydroxybutanoyl-CoA <=> Crotonoyl-CoA + H2O (R03027, EC 4.2.1.55). Catalysed by 3-hydroxybutyryl-CoA dehydratase: FAY30_11760.
- (2S)-Ethylmalonyl-CoA <=> (2R)-Ethylmalonyl-CoA (R09979, EC 5.1.99.1). Catalysed by methylmalonyl-CoA/ethylmalonyl-CoA epimerase: mce.
- Hydrogen peroxide => Oxygen. 2 Hydrogen peroxide <=> Oxygen + 2 H2O (R00009, EC 1.11.1.6). Catalysed by catalase: FAY30_10595, FAY30_22250.
- Glycine => L-Serine. 5,10-Methylenetetrahydrofolate + Glycine + H2O <=> Tetrahydrofolate + L-Serine (R00945, EC 2.1.2.1). Catalysed by glycine hydroxymethyltransferase: FAY30_13645, FAY30_24980.
- (S)-Malate <=> Pyruvate. (S)-Malate + NAD+ <=> Pyruvate + CO2 + NADH + H+ (R00214, EC 1.1.1.38). Catalysed by malate dehydrogenase (oxaloacetate-decarboxylating): FAY30_18325.
- Acetate => Acetyl-CoA. ATP + Acetate + CoA <=> AMP + Diphosphate + Acetyl-CoA (R00235, EC 6.2.1.1). Catalysed by acetyl-CoA synthetase: FAY30_18455, acsA (FAY30_18540).
- Formate + Tetrahydrofolate => 10-Formyltetrahydrofolate. Tetrahydrofolate + Formate + ATP <=> ADP + Orthophosphate + 10-Formyltetrahydrofolate (R00943, EC 6.3.4.3). Catalysed by formate--tetrahydrofolate ligase: FAY30_15570.
- 10-Formyltetrahydrofolate => 5,10-Methenyltetrahydrofolate. 5,10-Methenyltetrahydrofolate + H2O <=> 10-Formyltetrahydrofolate + H+ (R01655, EC 3.5.4.9). Catalysed by methylenetetrahydrofolate dehydrogenase (NADP+) / methenyltetrahydrofolate cyclohydrolase: folD (FAY30_16650).
- 5,10-Methenyltetrahydrofolate => 5,10-Methylenetetrahydrofolate. 5,10-Methylenetetrahydrofolate + NADP+ <=> 5,10-Methenyltetrahydrofolate + NADPH (R01220, EC 1.5.1.5). Catalysed by methylenetetrahydrofolate dehydrogenase (NADP+) / methenyltetrahydrofolate cyclohydrolase: folD.
- Propanoyl-CoA => Propenoyl-CoA. Electron-transferring flavoprotein + Propanoyl-CoA <=> Reduced electron-transferring flavoprotein + Propenoyl-CoA (R04432, EC 1.3.8.1). Catalysed by butyryl-CoA dehydrogenase: FAY30_01145, FAY30_25125.
- 3-Oxopropanoate => Acetyl-CoA. 3-Oxopropanoate + CoA + NAD+ <=> Acetyl-CoA + CO2 + NADH + H+ (R00705, EC 1.2.1.18, 1.2.1.27). Catalysed by malonate-semialdehyde dehydrogenase (acetylating) / methylmalonate-semialdehyde dehydrogenase: FAY30_21800, FAY30_25620.
- 3-Oxopropanoate => Acetyl-CoA. 3-Oxopropanoate + CoA + NADP+ <=> Acetyl-CoA + CO2 + NADPH + H+ (R00706, EC 1.2.1.18). Catalysed by malonate-semialdehyde dehydrogenase (acetylating) / methylmalonate-semialdehyde dehydrogenase: FAY30_21800, FAY30_25620.
- Oxaloacetate => Phosphoenolpyruvate. ATP + Oxaloacetate <=> ADP + Phosphoenolpyruvate + CO2 (R00341, EC 4.1.1.49). Catalysed by phosphoenolpyruvate carboxykinase (ATP): pckA (FAY30_18855).
- D-Ribose 5-phosphate <=> 5-Phospho-alpha-D-ribose 1-diphosphate. ATP + D-Ribose 5-phosphate <=> AMP + 5-Phospho-alpha-D-ribose 1-diphosphate (R01049, EC 2.7.6.1). Catalysed by ribose-phosphate pyrophosphokinase: FAY30_00295, FAY30_13685.
- 2-Oxoglutarate <=> L-Glutamate. L-Glutamate + NADP+ + H2O <=> 2-Oxoglutarate + Ammonia + NADPH + H+ (R00248, EC 1.4.1.3). Catalysed by glutamate dehydrogenase (NAD(P)+): FAY30_11905.
- (Z)-But-2-ene-1,2,3-tricarboxylate <=> (2S,3R)-3-Hydroxybutane-1,2,3-tricarboxylate. (2S,3R)-3-Hydroxybutane-1,2,3-tricarboxylate <=> (Z)-But-2-ene-1,2,3-tricarboxylate + H2O (R04425, EC 4.2.1.99). Catalysed by aconitate hydratase A / 2-methylisocitrate dehydratase: acnA.
- D-Glyceraldehyde => D-Glycerate. D-Glyceraldehyde + H2O + Oxidized ferredoxin <=> D-Glycerate + H+ + Reduced ferredoxin (R08571, EC 1.2.7.5). Catalysed by aldehyde:ferredoxin oxidoreductase: FAY30_07415.
- Pyruvate => Acetyl-CoA. Pyruvate + CoA + NAD+ <=> Acetyl-CoA + CO2 + NADH + H+ (R00209, EC 1.2.1.104). Catalysed by pyruvate dehydrogenase E1 component subunit alpha: pdhA (FAY30_08375); pyruvate dehydrogenase E1 component subunit beta: FAY30_08380; dihydrolipoyl dehydrogenase: lpdA; pyruvate dehydrogenase E2 component (dihydrolipoyllysine-residue acetyltransferase): FAY30_08385, FAY30_21145.
- Butanoyl-CoA => Crotonoyl-CoA. Butanoyl-CoA + FAD <=> FADH2 + Crotonoyl-CoA (R01175, EC 1.3.8.1). Catalysed by butyryl-CoA dehydrogenase: FAY30_01145, FAY30_25125.
- (S)-3-Hydroxybutanoyl-CoA <=> Acetoacetyl-CoA. (S)-3-Hydroxybutanoyl-CoA + NADP+ <=> Acetoacetyl-CoA + NADPH + H+ (R01976, EC 1.1.1.157). Catalysed by 3-hydroxybutyryl-CoA dehydrogenase: FAY30_25135.
- 2-Oxoglutarate => Succinyl-CoA. 2-Oxoglutarate + CoA + NAD+ <=> Succinyl-CoA + CO2 + NADH + H+ (R08549, EC 1.2.1.105). Catalysed by 2-oxoglutarate dehydrogenase E1 component: FAY30_15025; dihydrolipoyl dehydrogenase: lpdA; 2-oxoglutarate dehydrogenase E2 component (dihydrolipoamide succinyltransferase): odhB.
- alpha-D-Glucose 6-phosphate <=> beta-D-Fructose 6-phosphate (R02740, EC 5.3.1.9). Catalysed by glucose-6-phosphate isomerase: FAY30_19615.
- L-Serine => Ammonia + Pyruvate. L-Serine <=> Pyruvate + Ammonia (R00220, EC 4.3.1.17, 4.3.1.19). Catalysed by L-serine dehydratase: sdaAB (FAY30_09125), sdaAA (FAY30_09130), sdaAA (FAY30_25590); threonine dehydratase: ilvA (FAY30_12645).
- Ammonia => Carbamoyl phosphate. ATP + Ammonia + HCO3- <=> ADP + Carbamoyl phosphate + H2O (R00150, EC 2.7.2.2). Catalysed by carbamate kinase: arcC (FAY30_10125).
- Formate => CO2. Formate + NAD+ <=> H+ + CO2 + NADH (R00519, EC 1.17.1.9). Catalysed by formate dehydrogenase major subunit: fdnG (FAY30_25315).
- D-Gluconic acid => 6-Phospho-D-gluconate. ATP + D-Gluconic acid <=> ADP + 6-Phospho-D-gluconate (R01737, EC 2.7.1.12). Catalysed by gluconokinase: FAY30_06710.
- Formaldehyde => Formate. Formaldehyde + NAD+ + H2O <=> Formate + NADH + H+ (R00604, EC 1.2.1.46). Catalysed by glutathione-independent formaldehyde dehydrogenase: fdhA (FAY30_11105).
- Formaldehyde => Formate. S-(Hydroxymethyl)glutathione + NAD+ <=> S-Formylglutathione + NADH + H+ (R06983, EC 1.1.1.284). Catalysed by S-(hydroxymethyl)glutathione dehydrogenase / alcohol dehydrogenase: FAY30_09870.

Modules complete in this genome:
- Serine biosynthesis, glycerate-3P => serine (M00020)
- Cysteine biosynthesis, serine => cysteine (M00021)
- Formaldehyde assimilation, ribulose monophosphate pathway (M00345)
- Citrate cycle, first carbon oxidation, oxaloacetate => 2-oxoglutarate (M00010)
- Citrate cycle, second carbon oxidation, 2-oxoglutarate => oxaloacetate (M00011)
- Glyoxylate cycle (M00012)
- Glycolysis, core module involving three-carbon compounds (M00002)
- PRPP biosynthesis, ribose-5P => PRPP (M00005)
- Glycolysis (Embden-Meyerhof pathway), glucose => pyruvate (M00001)
- Pentose phosphate pathway, non-oxidative phase, fructose-6P => ribose-5P (M00007)
- Glycine cleavage system (M00621)
- Phosphate acetyltransferase-acetate kinase pathway, acetyl-CoA => acetate (M00579)
- Pentose phosphate pathway, archaea, fructose-6P => ribose-5P (M00580)
- CAM (Crassulacean acid metabolism), dark (M00168)
- Pyruvate oxidation, pyruvate => acetyl-CoA (M00307)
